Abiotrophia defectiva ATCC 49176 (MrKort/sbml-glpk_converter): Tryptophan metabolism
Organism: Abiotrophia defectiva ATCC 49176
3 reactions and 1 gene.

1. tryptophan synthase (indoleglycerol phosphate) (TRPS1), EC 4.2.1.20
   L-serine + C-(3-Indolyl)-glycerol 3-phosphate => Water + Glyceraldehyde 3-phosphate + L-tryptophan  (cytosol)
   Genes: unknown gene and 592010.4.peg.672

2. (1S,2R)-1-C-(indol-3-yl)glycerol 3-phosphate (TRPS3r), EC 4.2.1.20
   C-(3-Indolyl)-glycerol 3-phosphate <=> Glyceraldehyde 3-phosphate + Indole  (cytosol)
   Genes: unknown gene and 592010.4.peg.672

3. Tryptophan synthase (indole), reversible (TRPS2r), EC 4.2.1.20
   L-serine + Indole <=> Water + L-tryptophan  (cytosol)
   Genes: unknown gene and 592010.4.peg.672